The Consensus Genome-Scale Metabolic Model of Yeast (hongzhonglu/digital_cell_course): Transport[c, e]
Organism: Saccharomyces cerevisiae S288C
3 reactions and 1 gene.

- hydrogen sulfide [cytoplasm] -> hydrogen sulfide [extracellular]. hydrogen sulfide transport, encoded by SOA1. Sulfur volatiles curation (PR #296)
- alkanesulfonate [extracellular] -> alkanesulfonate [cytoplasm]. alkanesulfonate transport, encoded by SOA1. Sulfur volatiles curation (PR #296)
- taurocholate [extracellular] -> taurocholate [cytoplasm]. taurocholate transport, encoded by SOA1. Sulfur volatiles curation (PR #296)